One subsystem of KBase model GCF_000177635.2, a genome-scale metabolic model of Desulfurispirillum indicum S5: 3 reactions and 2 genes.
The model file names no subsystems; reactions are grouped by the subsystem or pathway that their identifiers have in BiGG, VMH, KEGG or MetaCyc, so a group may be only a fragment of its pathway.

1. ATP:propanoate phosphotransferase, EC 2.7.2.1, 2.7.2.15
   ATP + Propionate ⇌ ADP + Propionyl phosphate  (cytosol)
   Genes: SELIN_RS05430
   KEGG R01353

2. propanoyl-CoA:phosphate propanoyltransferase, EC 2.3.1.-, 2.3.1.222, 2.3.1.8
   Phosphate + Propionyl-CoA ⇌ CoA + Propionyl phosphate  (cytosol)
   Genes: SELIN_RS05425
   KEGG R00921

3. (S)-2-Methyl-3-oxopropanoyl-CoA:pyruvate carboxyltransferase, EC 2.1.3.1
   Pyruvate + D-methylmalonyl-CoA → Oxaloacetate + Propionyl-CoA  (cytosol)
   KEGG R00930

Genes: SELIN_RS05425, SELIN_RS05430

Subsystem: Propanoate metabolism